BC01_49 (blhansen/GEM_method_review), a genome-scale metabolic model of an organism or community that the file does not name: subsystems with one or two reactions
The model file names no subsystems; reactions are grouped by the subsystem or pathway that their identifiers have in BiGG, VMH, KEGG or MetaCyc, so a group may be only a fragment of its pathway.

Propanoate metabolism
1. 2-Hydroxybutyrate:NAD+ oxidoreductase (2HBO), EC 1.1.1.27
   2-hydroxybutyric acid + NAD(1-) ⇌ 2-oxobutanoate + H+ + NADH(2-)  (cytoplasm)
   Genes: HGNC:21481 or HGNC:28335 or HGNC:30866 or (HGNC:6535 and HGNC:6541) or HGNC:6535 or HGNC:6541 or HGNC:6544
2. Acetoacetyl-CoA:acetate CoA-transferase (AACOAT), EC 6.2.1.16
   acetoacetate + ATP(4-) + coenzyme A(4-) → acetoacetyl-CoA(4-) + AMP(2-) + diphosphate(3-)  (cytoplasm)
   Genes: HGNC:21298

Glutamate metabolism
1. 4-aminobutyrate transaminase, reversible (mitochondrial) (ABTArm), EC 2.6.1.19
   gamma-aminobutyric acid + 2-oxoglutarate(2-) ⇌ L-glutamate(1-) + 4-oxobutanoate  (mitochondrion)
   Genes: HGNC:23

Membrane Lipid Metabolism
1. acetyl-CoA C-acetyltransferase (ACACT1r), EC 2.3.1.9
   2 acetyl-CoA(4-) ⇌ acetoacetyl-CoA(4-) + coenzyme A(4-)  (cytoplasm)
   Genes: HGNC:94

Purine and Pyrimidine Biosynthesis
1. phosphoribosylaminoimidazolecarboxamide formyltransferase (AICART), EC 2.1.2.3
   10-formyltetrahydrofolate(2-) + 5-amino-1-(5-phospho-D-ribosyl)imidazole-4-carboxamide(2-) ⇌ 5-formamido-1-(5-phospho-D-ribosyl)imidazole-4-carboxamide(2-) + (6S)-5,6,7,8-tetrahydrofolate(2-)  (cytoplasm)
   Genes: HGNC:794
2. IMP cyclohydrolase (IMPC), EC 2.1.2.3, 3.5.4.10
   H2O + IMP(2-) ⇌ 5-formamido-1-(5-phospho-D-ribosyl)imidazole-4-carboxamide(2-)  (cytoplasm)
   Genes: HGNC:794

Glycine, serine and threonine metabolism
1. 5-aminolevulinate synthase (ALASm), EC 2.3.1.37
   glycine + H+ + succinyl-CoA(5-) → 5-aminolevulinic acid + CO2 + coenzyme A(4-)  (mitochondrion)
   Genes: HGNC:396 or HGNC:397 or HGNC:4188
2. glycine oxidase, perixosomal (GLYOp), EC 1.4.3.19, 1.4.3.3
   glycine + H2O + dioxygen → glyoxylate + hydrogen peroxide + ammonium  (peroxisome)

Methylglyoxal Metabolism
1. methylglyoxal synthase (MGSA), EC 4.2.3.3
   glycerone phosphate(2-) → methylglyoxal + phosphate  (cytoplasm)
2. aldose reductase (methylglyoxal) (ALR2), EC 1.1.1, 1.1.1.-
   H+ + methylglyoxal + NADPH(4-) → hydroxyacetone + NADP(3-)  (cytoplasm)
   Genes: HGNC:380 or HGNC:381 or HGNC:389

Pyruvate metabolism
1. aldose reductase (acetol) (ALR3)
   hydroxyacetone + H+ + NADPH(4-) → (S)-propane-1,2-diol + NADP(3-)  (cytoplasm)
   Genes: HGNC:380 or HGNC:381 or HGNC:389
2. L-lactate dehydrogenase (LDH_Lm), EC 1.1.1.27
   (S)-lactate + NAD(1-) ⇌ H+ + NADH(2-) + pyruvate  (mitochondrion)
   Genes: HGNC:19708 or HGNC:6535 or HGNC:6541

Cysteine Metabolism
1. alanyl aminopeptidase (cys-gly) (AMPTASECG), EC 3.4.11.1, 3.4.11.2, 3.4.11.23
   L-cysteinylglycine + H2O → L-cysteine + glycine  (cytoplasm)
   Genes: HGNC:500
2. L-Cysteine L-homocysteine-lyase (deaminating) Cysteine metabolism EC:4.4.1.1 (r0193)
   L-cysteine + H2O ⇌ hydrosulfide + H+ + ammonium + pyruvate  (cytoplasm)
   Genes: HGNC:2501

R Group Synthesis
1. R group artificial flux (C16:1) (ARTFR12)
   FADH2(2-) [mitochondrion] + 4 H+ [mitochondrion] + (E)-hexadec-2-enoyl-CoA(4-) [cytoplasm] → fatty acyl-CoA [cytoplasm] + FAD [mitochondrion]
2. R group to palmitate conversion (ARTPLM3)
   fatty acyl-CoA ⇌ 4 H+ + palmitoyl-CoA(4-)  (cytoplasm)

Ascorbate and aldarate metabolism
1. ascorbic acid oxidase (ASCBOX)
   L-ascorbate + 2 H+ + 2 superoxide → dehydroascorbide(1-) + 2 hydrogen peroxide  (cytoplasm)
2. dehydroascorbate reductase (DASCBR)
   dehydroascorbide(1-) + H+ + NADPH(4-) → L-ascorbate + NADP(3-)  (cytoplasm)
   Genes: HGNC:16065 or HGNC:4330 or HGNC:13312

Steroid biosynthesis
1. C-14 sterol reductase (C14STRr)
   4,4-dimethyl-5alpha-cholesta-8,14,24-trien-3beta-ol + H+ + NADPH(4-) → 14-demethyllanosterol + NADP(3-)  (endoplasmic reticulum)
   Genes: HGNC:11863
2. lanosterol synthase (LNSTLSr), EC 5.4.99.7
   (S)-2,3-epoxysqualene → lanosterol  (endoplasmic reticulum)
   Genes: HGNC:6708

ROS Detoxification
1. catalase (CATm), EC 1.11.1.21, 1.11.1.6
   2 hydrogen peroxide → 2 H2O + dioxygen  (mitochondrion)
   Genes: HGNC:1516

Tyrosine, Tryptophan, and Phenylalanine Metabolism
1. catalase A, peroxisomal (CATp), EC 1.11.1.21, 1.11.1.6
   2 hydrogen peroxide → 2 H2O + dioxygen  (peroxisome)
   Genes: HGNC:1516

Fatty acid elongation
1. palmitoyl-CoA desaturase (n-C16:0CoA -> n-C16:1CoA) (DESAT16_2)
   H+ + NADH(2-) + dioxygen + palmitoyl-CoA(4-) → 2 H2O + (E)-hexadec-2-enoyl-CoA(4-) + NAD(1-)  (cytoplasm)
   Genes: HGNC:10571

Triacylglycerol Synthesis
1. diacylglycerol acyltransferase (DGAT)
   fatty acyl-CoA + diglyceride → coenzyme A(4-) + 4 H+ + triglyceride  (cytoplasm)
   Genes: HGNC:16940 or HGNC:2843

Tyrosine metabolism
1. L-dopachrome isomerase 1 (DOPACHRMISO)
   2 leucodopachrome + dioxygen → 2 L-dopachromate + 2 H2O  (cytoplasm)
   Genes: HGNC:12442
2. RE3198 (RE3198C)
   L-dopachromate + H+ + NADH(2-) ⇌ leucodopachrome + NAD(1-)  (cytoplasm)

Fatty acid activation
1. fatty-acid--CoA ligase (FACOAL2251)
   ATP(4-) + coenzyme A(4-) + (4Z,7Z,10Z,13Z,16Z)-docosa-4,7,10,13,16-pentaenoic acid ⇌ AMP(2-) + docosa-4,7,10,13,16-pentaenoyl coenzyme A + diphosphate(3-)  (cytoplasm)
   Genes: HGNC:3569

Methane metabolism
1. formate dehydrogenase (FDH), EC 1.2.1.2
   formate + NAD(1-) → CO2 + NADH(2-)  (cytoplasm)
   Genes: HGNC:3978

Proline Metabolism
1. L-glutamate 5-semialdehyde dehydratase, reversible, mitochondrial (G5SADrm)
   L-glutamic 5-semialdehyde → 1-pyrroline-5-carboxylate + H2O + H+  (mitochondrion)

Glyoxylate and dicarboxylate metabolism
1. glyoxylate oxidase (GLXO1)
   glyoxylate + H2O + NAD(1-) → 2 H+ + NADH(2-) + oxalate(2-)  (cytoplasm)
   Genes: HGNC:19708 or HGNC:21481 or HGNC:28335 or HGNC:30866 or (HGNC:6535 and HGNC:6541) or HGNC:6535 or HGNC:6541 or HGNC:6544
2. hydroxypyruvate reductase (NADH) (HPYRR2x)
   H+ + 3-hydroxypyruvate + NADH(2-) → glycerate + NAD(1-)  (cytoplasm)
   Genes: HGNC:19708 or HGNC:21481 or HGNC:28335 or (HGNC:6535 and HGNC:6541) or HGNC:6535 or HGNC:6541 or HGNC:6544

NAD Metabolism
1. NMN synthetase (NMNS), EC 2.4.2.12
   H+ + nicotinamide + 5-O-phosphonato-alpha-D-ribofuranosyl diphosphate(5-) → NMN(-) + diphosphate(3-)  (cytoplasm)
   Genes: HGNC:30092
2. NAD(P) transhydrogenase (THD1m), EC 1.6.1.2, 1.6.1.5
   H+ [cytoplasm] + NADH(2-) [mitochondrion] + NADP(3-) [mitochondrion] → H+ [mitochondrion] + NAD(1-) [mitochondrion] + NADPH(4-) [mitochondrion]
   Genes: HGNC:7863

Bile Acid Biosynthesis
1. 5-beta-cytochrome P450, family 27, subfamily A, polypeptide 1 (P45027A15m)
   H+ + NADPH(4-) + dioxygen + 5beta-cholestane-3alpha,7alpha,26-triol → 2 H2O + NADP(3-) + 3alpha,7alpha-dihydroxy-5beta-cholestan-26-al  (mitochondrion)
   Genes: HGNC:2605

Arginine and proline metabolism
1. pyrroline-5-carboxylate reductase (m) (P5CRm), EC 1.5.1.2
   1-pyrroline-5-carboxylate + 2 H+ + NADPH(4-) → NADP(3-) + L-proline  (mitochondrion)
   Genes: HGNC:9721

Oxidative Phosphorylation
1. inorganic diphosphatase (PPAm), EC 3.6.1.1
   H2O + diphosphate(3-) → H+ + 2 phosphate  (mitochondrion)
   Genes: HGNC:28883

Redox Metabolism
1. Peroxidase (multiple substrates) (PRDX), EC 1.11.1.21, 1.11.1.6, 1.11.1.7
   hydrogen peroxide + methanol → formaldehyde + 2 H2O  (cytoplasm)
   Genes: HGNC:16753 or HGNC:3423

Histidine metabolism
1. phosphoribosylpyrophosphate synthetase (PRPPS), EC 2.7.6.1
   ATP(4-) + alpha-D-ribofuranose 5-phosphate → AMP(2-) + H+ + 5-O-phosphonato-alpha-D-ribofuranosyl diphosphate(5-)  (cytoplasm)
   Genes: HGNC:9462 or HGNC:9463 or HGNC:9465

Vitamin D
1. Previtamin D3 formation (PVD3)
   cholesta-5,7-dien-3beta-ol ⇌ Previtamin D3  (cytoplasm)
2. Vitamin D3 formation (VD3)
   Previtamin D3 ⇌ calciol  (cytoplasm)

VITAMIN A METABOLISM
1. retinol dehydrogenase (all-trans,NADPH) (RDH1a), EC 1.1.1.-, 1.1.1.300
   NADP(3-) + All-trans-Retinol → H+ + NADPH(4-) + All-trans-Retinal  (cytoplasm)
   Genes: HGNC:14423 or HGNC:17964 or HGNC:19975 or HGNC:19977 or HGNC:19978 or HGNC:19979 or HGNC:30311
2. retinal dehydrogenase (NADPH) (RADH2)
   H2O + NADP(3-) + All-trans-Retinal → 2 H+ + NADPH(4-) + all-trans-retinoate  (cytoplasm)

Purine catabolism
1. AMP:pyrophosphate phosphoribosyltransferase Purine metabolism EC:2.4.2.7 (r0051), EC 2.4.2.8
   AMP(2-) + diphosphate(3-) ⇌ adenine + 5-O-phosphonato-alpha-D-ribofuranosyl diphosphate(5-)  (extracellular space)
   Genes: HGNC:626

UREA CYCLE
1. L-Glutamate 5-semialdehyde:NAD+ oxidoreductase Arginine and proline metabolism EC:1.5.1.12 (r0074), EC 1.2.1.88
   L-glutamic 5-semialdehyde + H2O + NAD(1-) ⇌ L-glutamate(1-) + 2 H+ + NADH(2-)  (mitochondrion)
   Genes: HGNC:406

Tryptophan metabolism
1. RE2443 (RE2443M)
   3-hydroxykynurenine-O-beta-D-glucoside + glutathionate(1-) ⇌ glutathionyl-3-hydroxykynurenine glucoside + H2O  (mitochondrion)
   Genes: HGNC:16906 or HGNC:4643 or HGNC:7061

Pyrimidine synthesis
1. RE2954 (RE2954C)
   dTDP(3-) + H+ + phosphoenolpyruvate ⇌ dTTP(4-) + pyruvate  (cytoplasm)
   Genes: HGNC:9021

Arachidonic acid metabolism
1. RE3521 (RE3521M)
   (5Z,9E,14Z)-(8xi,11R,12S)-11,12-epoxy-8-hydroxyicosa-5,9,14-trienoate + glutathionate(1-) ⇌ hepoxilin A3-C  (mitochondrion)
   Genes: HGNC:16906 or HGNC:4643 or HGNC:7061
2. RE3521 (RE3521R)
   (5Z,9E,14Z)-(8xi,11R,12S)-11,12-epoxy-8-hydroxyicosa-5,9,14-trienoate + glutathionate(1-) ⇌ hepoxilin A3-C  (endoplasmic reticulum)
   Genes: HGNC:7061 or HGNC:7063 or HGNC:7064

Secondary transporters
1. Major Facilitator(MFS) TCDB:2.A.18.6.3 (r1143)
   L-aspartate(1-) [extracellular space] + sodium(1+) [extracellular space] → L-aspartate(1-) [cytoplasm] + sodium(1+) [cytoplasm]
2. Major Facilitator(MFS) TCDB:2.A.1.14.6 (r2136)
   sodium(1+) [extracellular space] + phosphate [extracellular space] → sodium(1+) [cytoplasm] + phosphate [cytoplasm]
   Genes: HGNC:10929

Transport, Nuclear
1. transport of GABA (4ABUTtcn)
   gamma-aminobutyric acid [cytoplasm] → gamma-aminobutyric acid [nucleus]